Biosynthesis of nucleotide sugars - Williamsoniiplasma luminosum
KEGG pathway elj01250
Organism: Williamsoniiplasma luminosum (Prokaryotes > Bacteria > Mycoplasmatota > Williamsoniiplasma)
Derived from the reference map by orthology, which does not show that the pathway is active here.
Class: Pathway map

[Reactions]
D-Fructose 6-phosphate <=> D-Mannose 6-phosphate. D-Mannose 6-phosphate <=> D-Fructose 6-phosphate (R00772, EC 5.3.1.8). Catalysed by mannose-6-phosphate isomerase: manA (ELUMI_v1c03800).
alpha-D-Glucose 6-phosphate => D-Glucose 1-phosphate. D-Glucose 1-phosphate <=> alpha-D-Glucose 6-phosphate (R00959, EC 5.4.2.2). Catalysed by phosphoglucomutase: manB (ELUMI_v1c04440).
alpha-D-Glucose 6-phosphate <=> D-Fructose 6-phosphate (R13199, EC 5.3.1.9). Catalysed by glucose-6-phosphate isomerase: pgi (ELUMI_v1c03900).
